Skeletal Muscle ['T3(81448)'] (ACabbia/tissueModels-distance): Transport, Nuclear
Organism: an organism or community that the file does not name
22 reactions.
The model file names no subsystems; reactions are grouped by the subsystem or pathway that their identifiers have in BiGG, VMH, KEGG or MetaCyc, so a group may be only a fragment of its pathway.

1. N-acetylneuraminate nuclear import (ACNAMtn)
   N-acetylneuraminate [cytoplasm] => N-acetylneuraminate [nucleus]

2. CMP-Sia nuclear export (CMPACNAtn)
   CMP-N-acetyl-beta-neuraminate(2-) [nucleus] => CMP-N-acetyl-beta-neuraminate(2-) [cytoplasm]

3. CTP diffusion in nucleus (CTPtn)
   CTP(4-) [cytoplasm] <=> CTP(4-) [nucleus]

4. dCTP diffusion in nucleus (DCTPtn)
   dCTP [cytoplasm] <=> dCTP [nucleus]

5. dTDP nuclear transport (DTDPtn)
   dTDP(3-) [cytoplasm] <=> dTDP(3-) [nucleus]

6. dTTP diffusion in nucleus (DTTPtn)
   dTTP(4-) [cytoplasm] <=> dTTP(4-) [nucleus]

7. dUDP nuclear transport (DUDPtn)
   dUDP(3-) [cytoplasm] <=> dUDP(3-) [nucleus]

8. dUMP nuclear transport (DUMPtn)
   dUMP(2-) [cytoplasm] <=> dUMP(2-) [nucleus]

9. deoxyuridine  transport in nucleus (DURItn)
   2'-deoxyuridine [cytoplasm] <=> 2'-deoxyuridine [nucleus]

10. hydrogen peroxide nuclear transport (H2O2tn)
   hydrogen peroxide [cytoplasm] <=> hydrogen peroxide [nucleus]

11. H2O transport, nuclear (H2Otn)
   H2O [nucleus] <=> H2O [cytoplasm]

12. inositol 1,3,4,5,6-pentakisphosphate nuclear transport (diffusion) (MI13456Ptn)
   myo-inositol 1,3,4,5,6-pentakisphosphate(10-) [cytoplasm] <=> myo-inositol 1,3,4,5,6-pentakisphosphate(10-) [nucleus]

13. inositol hexakisphosphate nuclear transport (diffusion) (MINOHPtn)
   myo-inositol hexakisphosphate(12-) [cytoplasm] <=> myo-inositol hexakisphosphate(12-) [nucleus]

14. ammonia nuclear transport (NH4tn)
   ammonium [cytoplasm] <=> ammonium [nucleus]

15. superoxide anion transport via diffusion (nucleus) (O2Stn)
   superoxide [cytoplasm] <=> superoxide [nucleus]

16. O2 nuclear transport (O2tn)
   dioxygen [cytoplasm] <=> dioxygen [nucleus]

17. phosphatidylinositol nuclear transport (diffusion) (PAIL_HStn)
   1-phosphatidyl-1D-myo-inositol(1-) [cytoplasm] <=> 1-phosphatidyl-1D-myo-inositol(1-) [nucleus]

18. phosphatidylinositol 4,5-bisphosphate nuclear transport (diffusion) (PAIL45P_HStn)
   1-phosphatidyl-1D-myo-inositol 4,5-bisphosphate [cytoplasm] <=> 1-phosphatidyl-1D-myo-inositol 4,5-bisphosphate [nucleus]

19. phosphatidylinositol 4-phosphate nuclear transport (diffusion) (PAIL4P_HStn)
   1-phosphatidyl-1D-myo-inositol 4-phosphate(3-) [cytoplasm] <=> 1-phosphatidyl-1D-myo-inositol 4-phosphate(3-) [nucleus]

20. phosphate transport, nuclear (PItn)
   phosphate [nucleus] <=> phosphate [cytoplasm]

21. Transport reaction (r1459)
   diphosphate(3-) [cytoplasm] <=> diphosphate(3-) [nucleus]

22. transport of GABA (4ABUTtcn)
   gamma-aminobutyric acid [cytoplasm] => gamma-aminobutyric acid [nucleus]